Path2Models BMID000000140352: Lipoic acid metabolism
Organism: Dictyoglomus turgidum (strain Z-1310 / DSM 6724)
2 reactions and 1 gene.
The model assigns no subsystems; reactions are grouped by the KEGG pathway of their KEGG reaction, so a group may be only a fragment of its pathway. Arrows are two-way because the pipeline did not curate directions.

reaction | equation | compartment | EC | gene rule | PMID
lipoyl-[acp]:protein N6-lipoyltransferase | holo-[acyl-carrier protein] + a [lipoyl-carrier protein] N6-lipoyl-L-lysine <=> Lipoyl-[acp] + apoprotein | intracellular | 2.3.1.181 | Dtur_0763 | -
octanoyl-[acp]:protein N6-octanoyltransferase | apoprotein + octanoyl-[acyl-carrier protein] <=> Protein N6-(octanoyl)lysine + holo-[acyl-carrier protein] | intracellular | 2.3.1.181 | Dtur_0763 | -